Lactobacillus casei strain HZ-1 (Tjmoutinho/Lactobacillus): Naphthalene degradation
Organism: Lacticaseibacillus casei
7 reactions and 3 genes.
The model file names no subsystems; reactions are grouped by the subsystem or pathway that their identifiers have in BiGG, VMH, KEGG or MetaCyc, so a group may be only a fragment of its pathway.

1. rxn04723, EC 1.2.1.-
   H2O + NAD + 3-Methylsalicylaldehyde <=> NADH + 2 H+ + 3-Methylsalicylate  (cytosol)
   Genes: 1582__SBML_DOTYSBML_DOT__peg_._1480

2. (2-naphthyl)methanol:NAD+ oxidoreductase, EC 1.1.1.1
   NAD + (2-Naphthyl)methanol <=> NADH + H+ + 2-Naphthaldehyde  (cytosol)
   Genes: 1582__SBML_DOTYSBML_DOT__peg_._1154 or 1582__SBML_DOTYSBML_DOT__peg_._2776

3. rxn04737, EC 1.2.1.-
   H2O + NAD + 2-Naphthaldehyde <=> NADH + 2 H+ + 2-Naphthoic acid  (cytosol)
   Genes: 1582__SBML_DOTYSBML_DOT__peg_._1480

4. salicylaldehyde:NAD+ oxidoreductase, EC 1.2.1.-, 1.2.1.65
   H2O + NAD + Salicylaldehyde <=> NADH + 2 H+ + SALC  (cytosol)
   Genes: 1582__SBML_DOTYSBML_DOT__peg_._1480

5. 1-hydroxymethylnaphthalene:NAD+ oxidoreductase, EC 1.1.1.1
   NAD + 1-Naphthalenemethanol <=> NADH + H+ + 1-Naphthaldehyde  (cytosol)
   Genes: 1582__SBML_DOTYSBML_DOT__peg_._1154 or 1582__SBML_DOTYSBML_DOT__peg_._2776

6. rxn04727, EC 1.2.1.-
   H2O + NAD + 1-Naphthaldehyde <=> NADH + 2 H+ + 1-Naphthoic acid  (cytosol)
   Genes: 1582__SBML_DOTYSBML_DOT__peg_._1480

7. rxn04744, EC 1.2.1.-
   H2O + NAD + 4-Hydroxymethylsalicylaldehyde <=> NADH + 2 H+ + 4-Hydroxymethylsalicylate  (cytosol)
   Genes: 1582__SBML_DOTYSBML_DOT__peg_._1480